P1_A7 (Mvgnu/glyclact): Alternate Carbon Metabolism (part 1 of 2)
Organism: an organism or community that the file does not name
177 reactions and 195 genes.
The model file names no subsystems; reactions are grouped by the subsystem or pathway that their identifiers have in BiGG, VMH, KEGG or MetaCyc, so a group may be only a fragment of its pathway.

1. 1,3-propanediol dehydrogenase
   3-Hydroxypropanal + H+ + Nicotinamide adenine dinucleotide phosphate - reduced ⇌ 1,3-Propanediol + Nicotinamide adenine dinucleotide phosphate  (cytosol)
   Genes: KGOJKEHJ_01681

2. 2-dehydro-3-deoxy-D-arabinonate Aldolase
   2-dehydro-3-deoxy-D-arabinonate ⇌ Glycolaldehyde + Pyruvate  (cytosol)
   Genes: KGOJKEHJ_01121

3. Methylisocitrate lyase, EC 4.1.3.30
   Methylisocitrate ⇌ Pyruvate + Succinate  (cytosol)
   Genes: KGOJKEHJ_00794 or KGOJKEHJ_02368
   Rhea 16809, 16810; KEGG R00409; MetaNetX MNXR101415

4. 2-dehydro-D-gluconate reductase (NADH)
   2-Dehydro-D-gluconate + H+ + Nicotinamide adenine dinucleotide - reduced → D-Gluconate + Nicotinamide adenine dinucleotide  (cytosol)
   Genes: KGOJKEHJ_00086 or KGOJKEHJ_03564
   Rhea 27910, 27911; MetaNetX MNXR94783

5. 5-keto-D-gluconate 5-reductase
   D-Gluconate + Nicotinamide adenine dinucleotide ⇌ 5-Dehydro-D-gluconate + H+ + Nicotinamide adenine dinucleotide - reduced  (cytosol)
   Genes: KGOJKEHJ_01377 or KGOJKEHJ_03368

6. 5-dehydro-D-gluconate reductase, EC 1.1.1.69
   5-Dehydro-D-gluconate + H+ + Nicotinamide adenine dinucleotide phosphate - reduced → D-Gluconate + Nicotinamide adenine dinucleotide phosphate  (cytosol)
   Genes: KGOJKEHJ_00770 or KGOJKEHJ_03368
   Rhea 23936, 23937; KEGG R01740; MetaNetX MNXR95065

7. Gluconokinase, EC 2.7.1.12
   ATP + D-Gluconate → 6-Phospho-D-gluconate + ADP + H+  (cytosol)
   Genes: KGOJKEHJ_04687
   Rhea 19433, 19434; KEGG R01737; MetaNetX MNXR100390

8. Phosphogluconate phosphatase
   6-Phospho-D-gluconate + H2O → D-Gluconate + Phosphate  (cytosol)
   Genes: KGOJKEHJ_03537 or KGOJKEHJ_04884

9. L-idonate 5-dehydrogenase, EC 1.1.1.264, 1.1.1.366
   5-Dehydro-D-gluconate + H+ + Nicotinamide adenine dinucleotide - reduced ⇌ L-Idonate + Nicotinamide adenine dinucleotide  (cytosol)
   Genes: KGOJKEHJ_03367
   Rhea 21172, 21173; KEGG R05683; MetaNetX MNXR100801

10. L-indonate 5-dehydrogenase (NADP), EC 1.1.1.264
   5-Dehydro-D-gluconate + H+ + Nicotinamide adenine dinucleotide phosphate - reduced → L-Idonate + Nicotinamide adenine dinucleotide phosphate  (cytosol)
   Genes: KGOJKEHJ_03367
   Rhea 21176, 21177; KEGG R05684; MetaNetX MNXR100802

11. 2-dehydro-D-gluconate reductase (NADPH), EC 1.1.1.215
   2-Dehydro-D-gluconate + H+ + Nicotinamide adenine dinucleotide phosphate - reduced → D-Gluconate + Nicotinamide adenine dinucleotide phosphate  (cytosol)
   Genes: KGOJKEHJ_00086 or KGOJKEHJ_03564
   Rhea 16653, 16654; KEGG R01739; MetaNetX MNXR94784

12. 2hh24dd hydratase
   2-Hydroxyhepta-2-4-dienedioate + H2O → 2,4-Dihydroxyhept-2-enedioate  (cytosol)
   Genes: KGOJKEHJ_03000
   MetaNetX MNXR137939

13. 2,4-dihydroxyhept-2-ene-1,7-dioic acid aldolase, EC 4.1.2.52
   2,4-Dihydroxyhept-2-enedioate → Pyruvate + Succinic semialdehyde  (cytosol)
   Genes: KGOJKEHJ_02999
   KEGG R01647; MetaNetX MNXR138233

14. 2-Inosose dehydratase, EC 4.2.1.44
   2-Inosose → D-2,3-Diketo 4-deoxy-epi-inositol + H2O  (cytosol)
   Genes: KGOJKEHJ_04256
   Rhea 14065, 14066; KEGG R02782, R05659; MetaNetX MNXR137940

15. 3-(3-hydroxy-phenyl)propionate hydroxylase, EC 1.14.13.127
   3-(3-hydroxy-phenyl)propionate + H+ + Nicotinamide adenine dinucleotide - reduced + O2 → 3-(2,3-Dihydroxyphenyl)propanoate + H2O + Nicotinamide adenine dinucleotide  (cytosol)
   Rhea 24785, 24786; KEGG R06786; MetaNetX MNXR94903

16. 2,3-dihydroxypheylpropionate 1,2-dioxygenase, EC 1.13.11.16
   3-(2,3-Dihydroxyphenyl)propanoate + O2 → H+ + 2-Hydroxy-6-oxonona-2,4-diene-1,9-dioate  (cytosol)
   Rhea 23840, 23841; KEGG R04376; MetaNetX MNXR100695

17. 2-hydroxy-6-ketonona-2,4-dienedioic acid hydrolase, EC 3.7.1.14
   H2O + 2-Hydroxy-6-oxonona-2,4-diene-1,9-dioate → H+ + 2-Oxopent-4-enoate + Succinate  (cytosol)
   Genes: KGOJKEHJ_02210
   MetaNetX MNXR138518

18. 2-oxopent-4-enoate hydratase, EC 4.2.1.80
   H2O + 2-Oxopent-4-enoate → 4-Hydroxy-2-oxopentanoate  (cytosol)
   Genes: KGOJKEHJ_03000
   Rhea 22580, 22581; MetaNetX MNXR126136

19. 4-hydroxy-2-oxopentanoate aldolase, EC 4.1.2.n4, 4.1.3.39
   4-Hydroxy-2-oxopentanoate → Acetaldehyde + Pyruvate  (cytosol)
   KEGG R00750; MetaNetX MNXR100679

20. Aldehyde dehydrogenase (acetaldehyde, NAD), EC 1.2.1.3, 1.2.1.5
   Acetaldehyde + H2O + Nicotinamide adenine dinucleotide → Acetate + 2 H+ + Nicotinamide adenine dinucleotide - reduced  (cytosol)
   Genes: KGOJKEHJ_01350 or KGOJKEHJ_01876 or KGOJKEHJ_04947
   Rhea 25294, 25295; KEGG R00710; MetaNetX MNXR95749

21. Aldehyde dehydrogenase (acetaldehyde, NADP), EC 1.2.1.-, 1.2.1.4, 1.2.1.5
   Acetaldehyde + H2O + Nicotinamide adenine dinucleotide phosphate → Acetate + 2 H+ + Nicotinamide adenine dinucleotide phosphate - reduced  (cytosol)
   Genes: KGOJKEHJ_01681 or KGOJKEHJ_01876 or KGOJKEHJ_02034 or KGOJKEHJ_02452 or KGOJKEHJ_04947
   Rhea 25298, 25299; KEGG R00711; MetaNetX MNXR95750

22. Alpha-amylase
   1,4-alpha-D-glucan → Maltohexaose  (cytosol)
   Genes: KGOJKEHJ_02518
   MetaNetX MNXR95153

23. Amylomaltase (maltohexaose), EC 2.4.1.25
   Maltose + Maltohexaose → D-Glucose + Maltoheptaose  (cytosol)
   Genes: KGOJKEHJ_04281
   MetaNetX MNXR95803

24. Xylose isomerase, EC 5.3.1.5
   D-Glucose ⇌ D-Fructose  (cytosol)
   Genes: KGOJKEHJ_03607
   Rhea 28546, 28547; KEGG R00307; MetaNetX MNXR105254

25. Hexokinase (D-fructose:ATP), EC 2.7.1.1, 2.7.1.4
   ATP + D-Fructose → ADP + D-Fructose 6-phosphate + H+  (cytosol)
   Genes: KGOJKEHJ_01673 or KGOJKEHJ_01696 or KGOJKEHJ_02165 or KGOJKEHJ_02167
   KEGG R00867; MetaNetX MNXR100614

26. D-fructose 6-phosphate phosphatase
   D-Fructose 6-phosphate + H2O → D-Fructose + Phosphate  (cytosol)
   Genes: KGOJKEHJ_03395 or KGOJKEHJ_03552 or KGOJKEHJ_03706 or KGOJKEHJ_04884
   MetaNetX MNXR99077

27. Mannitol-1-phosphate 5-dehydrogenase, EC 1.1.1.17
   D-Mannitol 1-phosphate + Nicotinamide adenine dinucleotide ⇌ D-Fructose 6-phosphate + H+ + Nicotinamide adenine dinucleotide - reduced  (cytosol)
   Genes: KGOJKEHJ_03580
   Rhea 19661, 19662; KEGG R02703; MetaNetX MNXR101311

28. Mannose-6-phosphate isomerase, EC 5.3.1.8
   D-Mannose 6-phosphate ⇌ D-Fructose 6-phosphate  (cytosol)
   Genes: KGOJKEHJ_04391
   KEGG R01819; MetaNetX MNXR101382

29. Sorbitol-6-phosphate dehydrogenase, EC 1.1.1.140
   Nicotinamide adenine dinucleotide + D-Sorbitol 6-phosphate ⇌ D-Fructose 6-phosphate + H+ + Nicotinamide adenine dinucleotide - reduced  (cytosol)
   Genes: KGOJKEHJ_02743
   Rhea 19837, 19838; KEGG R05607; MetaNetX MNXR104285

30. Maltodextrin glucosidase (maltoheptaose), EC 3.2.1.20
   H2O + Maltoheptaose → D-Glucose + Maltohexaose  (cytosol)
   Genes: KGOJKEHJ_02149 or KGOJKEHJ_02778 or KGOJKEHJ_04422
   MetaNetX MNXR101623

31. Maltodextrin glucosidase (maltohexaose), EC 3.2.1.20
   H2O + Maltohexaose → D-Glucose + Maltopentaose  (cytosol)
   Genes: KGOJKEHJ_02149 or KGOJKEHJ_02778 or KGOJKEHJ_04422
   MetaNetX MNXR101622

32. Amylomaltase (maltopentaose), EC 2.4.1.25
   Maltose + Maltopentaose → D-Glucose + Maltohexaose  (cytosol)
   Genes: KGOJKEHJ_04281
   MetaNetX MNXR95802

33. Maltodextrin phosphorylase (maltohexaose), EC 2.4.1.1
   Maltohexaose + Phosphate ⇌ D-Glucose 1-phosphate + Maltopentaose  (cytosol)
   Genes: KGOJKEHJ_04280
   Rhea 29683, 29684; MetaNetX MNXR101633

34. Maltodextrin phosphorylase (maltopentaose), EC 2.4.1.1
   Maltopentaose + Phosphate ⇌ D-Glucose 1-phosphate + Maltotetraose  (cytosol)
   Genes: KGOJKEHJ_04280
   Rhea 29647, 29648; MetaNetX MNXR101632

35. Maltodextrin phosphorylase (maltoheptaose), EC 2.4.1.1
   Maltoheptaose + Phosphate ⇌ D-Glucose 1-phosphate + Maltohexaose  (cytosol)
   Genes: KGOJKEHJ_04280
   MetaNetX MNXR101634

36. Phosphoglucomutase, EC 5.4.2.2, 5.4.2.5, 5.4.2.8
   D-Glucose 1-phosphate ⇌ D-Glucose 6-phosphate  (cytosol)
   Genes: KGOJKEHJ_01924 or KGOJKEHJ_04884
   KEGG R08639; MetaNetX MNXR102548

37. Alpha,alpha-trehalose-phosphate synthase (UDP-forming), EC 2.4.1.15
   D-Glucose 6-phosphate + UDPglucose → H+ + Alpha,alpha'-Trehalose 6-phosphate + UDP  (cytosol)
   Genes: KGOJKEHJ_03053
   Rhea 18889, 18890; KEGG R00836, R06043; MetaNetX MNXR143415

38. Trehalose-6-phosphate hydrolase, EC 3.2.1.122, 3.2.1.93
   H2O + Alpha,alpha'-Trehalose 6-phosphate → D-Glucose 6-phosphate + D-Glucose  (cytosol)
   Genes: KGOJKEHJ_03117 or KGOJKEHJ_04422
   Rhea 23008, 23009; KEGG R00837, R06113; MetaNetX MNXR104925

39. UDPglucose--hexose-1-phosphate uridylyltransferase, EC 2.7.7.12
   Alpha-D-Galactose 1-phosphate + UDPglucose ⇌ D-Glucose 1-phosphate + UDPgalactose  (cytosol)
   Genes: KGOJKEHJ_02632
   Rhea 13989, 13990; KEGG R00955; MetaNetX MNXR143436

40. UDPglucose 4-epimerase, EC 5.1.3.2
   UDPglucose ⇌ UDPgalactose  (cytosol)
   Genes: KGOJKEHJ_00875 or KGOJKEHJ_00897 or KGOJKEHJ_01931 or KGOJKEHJ_02029
   Rhea 22168, 22169; KEGG R00291; MetaNetX MNXR143428

41. Amylomaltase (maltotetraose), EC 2.4.1.25
   Maltose + Maltotetraose → D-Glucose + Maltopentaose  (cytosol)
   Genes: KGOJKEHJ_04281
   MetaNetX MNXR95801

42. Maltodextrin glucosidase (maltopentaose), EC 3.2.1.20, 3.2.1.74
   H2O + Maltopentaose → D-Glucose + Maltotetraose  (cytosol)
   Genes: KGOJKEHJ_02149 or KGOJKEHJ_02778 or KGOJKEHJ_04422
   MetaNetX MNXR101621

43. Maltodextrin glucosidase (maltotetraose)
   H2O + Maltotetraose → D-Glucose + Maltotriose  (cytosol)
   Genes: KGOJKEHJ_02149 or KGOJKEHJ_02778 or KGOJKEHJ_04422
   MetaNetX MNXR101620

44. Amylomaltase (maltotriose), EC 2.4.1.25
   Maltose + Maltotriose → D-Glucose + Maltotetraose  (cytosol)
   Genes: KGOJKEHJ_04281
   MetaNetX MNXR95800

45. Maltodextrin glucosidase (maltotriose), EC 3.2.1.20
   H2O + Maltotriose → D-Glucose + Maltose  (cytosol)
   Genes: KGOJKEHJ_02149 or KGOJKEHJ_02778 or KGOJKEHJ_04422
   MetaNetX MNXR101619

46. Alpha-amylase (periplasm)
   1,4-alpha-D-glucan → Maltohexaose  (periplasm)
   Genes: KGOJKEHJ_03561
   MetaNetX MNXR95153

47. Arbutin 6-phosphate glucohydrolase, EC 3.2.1.86
   Arbutin 6-phosphate + H2O → D-Glucose 6-phosphate + Hydroquinone  (cytosol)
   Genes: KGOJKEHJ_00089 or KGOJKEHJ_03062 or KGOJKEHJ_03630 or KGOJKEHJ_04321
   MetaNetX MNXR95165

48. N-acetylmuramate 6-phosphate hydrolase, EC 4.2.1.126
   N-acetylmuramate 6-phosphate + H2O → N-Acetyl-D-glucosamine 6-phosphate + D-Lactate  (cytosol)
   Genes: KGOJKEHJ_02835
   Rhea 26410, 26411; KEGG R08555; MetaNetX MNXR95273

49. N-acetylglucosamine-6-phosphate deacetylase, EC 3.5.1.25
   N-Acetyl-D-glucosamine 6-phosphate + H2O → Acetate + D-Glucosamine 6-phosphate  (cytosol)
   Genes: KGOJKEHJ_01939
   Rhea 22936, 22937; KEGG R02059; MetaNetX MNXR95528

50. Glucosamine-6-phosphate deaminase, EC 3.5.99.6
   D-Glucosamine 6-phosphate + H2O → D-Fructose 6-phosphate + Ammonium  (cytosol)
   Genes: KGOJKEHJ_01938
   KEGG R00765; MetaNetX MNXR99905

51. N-acetylmannosamine 6-phosphate epimerase, EC 5.1.3.9
   N-Acetyl-D-mannosamine 6-phosphate ⇌ N-Acetyl-D-glucosamine 6-phosphate  (cytosol)
   Rhea 25257, 25258; KEGG R02087; MetaNetX MNXR95804

52. N-Acetylneuraminate lyase, EC 4.1.3.3
   N-Acetylneuraminate → N-Acetyl-D-mannosamine + Pyruvate  (cytosol)
   Rhea 23296, 23297; KEGG R01811; MetaNetX MNXR95296

53. N-acetyl-D-mannosamine kinase, EC 2.7.1.60
   N-Acetyl-D-mannosamine + ATP → N-Acetyl-D-mannosamine 6-phosphate + ADP + H+  (cytosol)
   Genes: KGOJKEHJ_04414
   Rhea 25253, 25254; KEGG R02705; MetaNetX MNXR95805

54. Adenosine hydrolase, EC 3.2.2.1, 3.2.2.7, 3.2.2.8
   Adenosine + H2O → Adenine + D-Ribose  (cytosol)
   Genes: KGOJKEHJ_01538 or KGOJKEHJ_04661
   Rhea 18669, 18670; KEGG R01245; MetaNetX MNXR95459

55. Ribokinase, EC 2.7.1.15
   ATP + D-Ribose → ADP + H+ + Alpha-D-Ribose 5-phosphate  (cytosol)
   Genes: KGOJKEHJ_03504 or KGOJKEHJ_04274
   MetaNetX MNXR103431

56. Phosphopentomutase, EC 5.4.2.2, 5.4.2.7
   Alpha-D-Ribose 1-phosphate ⇌ Alpha-D-Ribose 5-phosphate  (cytosol)
   Genes: KGOJKEHJ_03954
   MetaNetX MNXR103115

57. Ribose 5-phosphate phosphatase
   H2O + Alpha-D-Ribose 5-phosphate → Phosphate + D-Ribose  (cytosol)
   Genes: KGOJKEHJ_01941 or KGOJKEHJ_03395 or KGOJKEHJ_03552 or KGOJKEHJ_04884
   MetaNetX MNXR103410

58. Alcohol dehydrogenase (methanol), EC 1.1.1.244
   Methanol + Nicotinamide adenine dinucleotide ⇌ Formaldehyde + H+ + Nicotinamide adenine dinucleotide - reduced  (cytosol)
   Genes: KGOJKEHJ_04950
   Rhea 19401, 19402; KEGG R00605; MetaNetX MNXR95708

59. Aldehyde dehydrogenase (phenylacetaldehyde, NAD), EC 1.2.1.39, 1.2.1.5
   H2O + Nicotinamide adenine dinucleotide + Phenylacetaldehyde ⇌ 2 H+ + Nicotinamide adenine dinucleotide - reduced + Phenylacetic acid  (cytosol)
   Genes: KGOJKEHJ_02215 or KGOJKEHJ_04947
   Rhea 21392, 21393; KEGG R02536; MetaNetX MNXR95743

60. Phenylacetate-CoA ligase, EC 6.2.1.30
   ATP + Coenzyme A + Phenylacetic acid → AMP + Phenylacetyl-CoA + Diphosphate  (cytosol)
   Genes: KGOJKEHJ_00470 or KGOJKEHJ_00671
   Rhea 20956, 20957; KEGG R02539; MetaNetX MNXR102315

61. Ring 1,2-phenylacetyl-CoA epoxidase (NADPH)
   H+ + Nicotinamide adenine dinucleotide phosphate - reduced + O2 + Phenylacetyl-CoA → H2O + Nicotinamide adenine dinucleotide phosphate + Ring 1,2-epoxyphenylacetyl-CoA  (cytosol)
   Genes: KGOJKEHJ_00661 and KGOJKEHJ_00662 and KGOJKEHJ_00663 and KGOJKEHJ_00664 and KGOJKEHJ_00665
   MetaNetX MNXR102314

62. Ring 1,2-epoxyphenylacetyl-CoA isomerase (oxepin-CoA forming)
   Ring 1,2-epoxyphenylacetyl-CoA ⇌ 2-oxepin-2(3H)-ylideneacetyl-CoA  (cytosol)
   Genes: KGOJKEHJ_00667
   MetaNetX MNXR103993

63. Oxepin-CoA hydrolase/ 3-oxo-5,6-dehydrosuberyl-CoA semialdehyde dehydrogenase (NADP+)
   2-oxepin-2(3H)-ylideneacetyl-CoA + 2 H2O + Nicotinamide adenine dinucleotide phosphate → 3-oxo-5,6-dehydrosuberyl-CoA + 2 H+ + Nicotinamide adenine dinucleotide phosphate - reduced  (cytosol)
   Genes: KGOJKEHJ_00660
   Rhea 34875, 34876; MetaNetX MNXR102240

64. 3-oxo-5,6-dehydrosuberyl-CoA thiolase, EC 2.3.1.223
   3-oxo-5,6-dehydrosuberyl-CoA + Coenzyme A → 2,3-dehydroadipyl-CoA + Acetyl-CoA  (cytosol)
   Genes: KGOJKEHJ_01114 or (KGOJKEHJ_00667 and KGOJKEHJ_01114)
   Rhea 34439, 34440; MetaNetX MNXR102241

65. 2,3-dehydroadipyl-CoA hydratase, EC 4.2.1.17
   2,3-dehydroadipyl-CoA + H2O ⇌ (3S)-3-Hydroxyadipyl-CoA  (cytosol)
   Genes: KGOJKEHJ_00666 or KGOJKEHJ_03264 or KGOJKEHJ_03458 or KGOJKEHJ_03764
   Rhea 34863, 34864; MetaNetX MNXR97357

66. 3-hydroxyadipyl-CoA dehydrogenase (NAD+), EC 1.1.1.157, 1.1.1.35
   (3S)-3-Hydroxyadipyl-CoA + Nicotinamide adenine dinucleotide ⇌ H+ + Nicotinamide adenine dinucleotide - reduced + 3-Oxoadipyl-CoA  (cytosol)
   Genes: KGOJKEHJ_00668
   Rhea 34851, 34852; KEGG R06941; MetaNetX MNXR100555

67. Acetyl-CoA:butyrate-CoA transferase, EC 2.8.3.8
   Acetyl-CoA + Butyrate (n-C4:0) → Acetate + Butanoyl-CoA  (cytosol)
   Genes: KGOJKEHJ_00620
   MetaNetX MNXR96217

68. Acetyl-CoA:hexanoate-CoA transferase, EC 2.8.3.8
   Acetyl-CoA + Hexanoate (n-C6:0) → Acetate + Hexanoyl-CoA (n-C6:0CoA)  (cytosol)
   Genes: KGOJKEHJ_00620
   MetaNetX MNXR100751

69. Phenylacetyl-CoA thioesterase
   H2O + Phenylacetyl-CoA → Coenzyme A + H+ + Phenylacetic acid  (cytosol)
   Genes: KGOJKEHJ_00669

70. Aldehyde dehydrogenase (propanal, NADP)
   H2O + Nicotinamide adenine dinucleotide phosphate + Propanal → 2 H+ + Nicotinamide adenine dinucleotide phosphate - reduced + Propionate (n-C3:0)  (cytosol)
   Genes: KGOJKEHJ_01681 or KGOJKEHJ_04947
   MetaNetX MNXR95754

71. Acetate-CoA ligase (ADP-forming), EC 6.2.1.13
   ATP + Coenzyme A + Propionate (n-C3:0) → ADP + Phosphate + Propanoyl-CoA  (cytosol)
   Genes: KGOJKEHJ_04889
   MetaNetX MNXR95221

72. 2-methylcitrate synthase, EC 2.3.3.5
   H2O + Oxaloacetate + Propanoyl-CoA → 2-Methylcitrate + Coenzyme A + H+  (cytosol)
   Rhea 23780, 23781; KEGG R00931; MetaNetX MNXR101417

73. 2-methylcitrate dehydratase, EC 4.2.1.79
   2-Methylcitrate → Cis-2-Methylaconitate + H2O  (cytosol)
   Rhea 17725, 17726; KEGG R04424; MetaNetX MNXR101413

74. 2-methylisocitrate dehydratase, EC 4.2.1.99
   Cis-2-Methylaconitate + H2O ⇌ Methylisocitrate  (cytosol)
   Genes: KGOJKEHJ_01828
   Rhea 17941, 17942; KEGG R04425; MetaNetX MNXR101580

75. Propanoyl-CoA:NADP+ 2-oxidoreductase, EC 1.3.1.-, 1.3.1.84
   Nicotinamide adenine dinucleotide phosphate + Propanoyl-CoA ⇌ H+ + Nicotinamide adenine dinucleotide phosphate - reduced + Propenoyl-CoA  (cytosol)
   Genes: KGOJKEHJ_01519
   Rhea 26454, 26455; KEGG R00919; MetaNetX MNXR102415

76. Phosphate acetyltransferase, EC 2.3.1.222, 2.3.1.8
   Phosphate + Propanoyl-CoA → Coenzyme A + Propanoyl phosphate  (cytosol)
   Genes: KGOJKEHJ_03399
   Rhea 28046, 28047; KEGG R00921; MetaNetX MNXR102416

77. Propionate kinase, EC 2.7.2.15
   ADP + Propanoyl phosphate ⇌ ATP + Propionate (n-C3:0)  (cytosol)
   Genes: KGOJKEHJ_03398
   MetaNetX MNXR95897

78. Aldehyde dehydrogenase (butanal, NAD)
   Butanal + H2O + Nicotinamide adenine dinucleotide → Butyrate (n-C4:0) + 2 H+ + Nicotinamide adenine dinucleotide - reduced  (cytosol)
   MetaNetX MNXR95755

79. Allantoate amidohydrolase, EC 3.5.3.9
   Allantoate + 2 H2O + 2 H+ → CO2 + 2 Ammonium + (-)-Ureidoglycolate  (cytosol)
   Genes: KGOJKEHJ_00166 or KGOJKEHJ_02262
   Rhea 32279, 32280; MetaNetX MNXR95768

80. Altronate hydrolase, EC 4.2.1.7
   D-Altronate → 2-Dehydro-3-deoxy-D-gluconate + H2O  (cytosol)
   Genes: KGOJKEHJ_01617
   Rhea 15957, 15958; KEGG R01540; MetaNetX MNXR138045

81. 2-dehydro-3-deoxygluconokinase, EC 2.7.1.178, 2.7.1.45
   2-Dehydro-3-deoxy-D-gluconate + ATP → 2-Dehydro-3-deoxy-D-gluconate 6-phosphate + ADP + H+  (cytosol)
   Genes: KGOJKEHJ_03566 or KGOJKEHJ_04828
   Rhea 14797, 14798; KEGG R01541; MetaNetX MNXR138209

82. L-arabinose isomerase, EC 5.3.1.4, 5.3.1.5
   L-Arabinose ⇌ L-Ribulose  (cytosol)
   Genes: KGOJKEHJ_04360
   MetaNetX MNXR95922

83. L-ribulokinase (L-ribulose), EC 2.7.1.16
   ATP + L-Ribulose → ADP + H+ + L-Ribulose 5-phosphate  (cytosol)
   Genes: KGOJKEHJ_04361
   Rhea 22072, 22073; KEGG R02439; MetaNetX MNXR103433

84. L-ribulose-phosphate 4-epimerase, EC 5.1.3.4
   L-Ribulose 5-phosphate ⇌ D-Xylulose 5-phosphate  (cytosol)
   Genes: KGOJKEHJ_00248 or KGOJKEHJ_03983
   Rhea 22368, 22369; KEGG R05850; MetaNetX MNXR103434

85. L-ascorbate 6-phosphate lactonase, EC 3.1.1.-
   L-ascorbate-6-phosphate + H2O → 3-keto-L-gulonate-6-phosphate + H+  (cytosol)
   Rhea 28803, 28804; KEGG R07677; MetaNetX MNXR138067

86. 3-keto-L-gulonate 6-phosphate decarboxylase, EC 4.1.1.85
   3-keto-L-gulonate-6-phosphate + H+ → CO2 + L-Xylulose 5-phosphate  (cytosol)
   Genes: KGOJKEHJ_03985
   Rhea 14353, 14354; KEGG R07125; MetaNetX MNXR100935

87. L-xylulose 5-phosphate 3-epimerase, EC 5.-.-.-, 5.1.3.22
   L-Xylulose 5-phosphate → L-Ribulose 5-phosphate  (cytosol)
   Genes: KGOJKEHJ_03984
   Rhea 18497, 18498; KEGG R03244; MetaNetX MNXR105224

88. 6-phospho-beta-glucosidase
   6-Phospho-beta-D-glucosyl-(1,4)-D-glucose + H2O → D-Glucose 6-phosphate + D-Glucose  (cytosol)
   Genes: KGOJKEHJ_03062 or KGOJKEHJ_03630 or KGOJKEHJ_04321
   MetaNetX MNXR96242

89. 3,5-cyclic-nucleotide phosphodiesterase
   Cyclic diguanosine monophosphate + H2O → 5-Phosphoguanylyl(3->5)guanosine + H+  (cytosol)
   Genes: KGOJKEHJ_02825 or KGOJKEHJ_03346 or KGOJKEHJ_03619 or KGOJKEHJ_03656 or KGOJKEHJ_03816 or KGOJKEHJ_04030 or KGOJKEHJ_04626 or KGOJKEHJ_04830 or KGOJKEHJ_04836 or KGOJKEHJ_04952
   MetaNetX MNXR96524

90. Cytidine hydrolase, EC 3.2.2.3, 3.2.2.8
   Cytidine + H2O → Cytosine + D-Ribose  (cytosol)
   Genes: KGOJKEHJ_01538 or KGOJKEHJ_01961 or KGOJKEHJ_04661
   Rhea 27958, 27959; KEGG R02137; MetaNetX MNXR97040

91. 2-Deoxy-5-Keto-D-gluconate kinase, EC 2.7.1.92
   ATP + 2-Deoxy-5-keto-D-gluconic acid → ADP + 2-Deoxy-5-keto-D-gluconic acid 6-phosphate + H+  (cytosol)
   Genes: KGOJKEHJ_04250 or KGOJKEHJ_04252
   Rhea 13497, 13498; KEGG R05661; MetaNetX MNXR97071